Folate biosynthesis in Taylorella asinigenitalis (strain MCE3)
Subsystem of Path2Models BMID000000141127, a genome-scale metabolic model of Taylorella asinigenitalis (strain MCE3). It holds 24 reactions and 16 genes.
The model assigns no subsystems; reactions are grouped by the KEGG pathway of their KEGG reaction, so a group may be only a fragment of its pathway. Arrows are two-way because the pipeline did not curate directions.

reaction | equation | compartment | EC | gene rule | PMID
MNXR14999_i: dihydrofolate:NAD+ oxidoreductase | H(+) + NADH(2-) + folate ⇌ dihydrofolate(2-) + NAD(+) | intracellular | 1.5.1.3 | TASI_0327 | -
MNXR14705_i: 5,6,7,8-tetrahydrofolate:NAD+ oxidoreductase | H(+) + NADH(2-) + dihydrofolate(2-) ⇌ (6S)-5,6,7,8-tetrahydrofolate + NAD(+) | intracellular | 1.5.1.3 | TASI_0327 | -
MNXR14706_i: 5,6,7,8-tetrahydrofolate:NAD+ oxidoreductase | 2 H(+) + 2 NADH(2-) + folate ⇌ (6S)-5,6,7,8-tetrahydrofolate + 2 NAD(+) | intracellular | 1.5.1.3 | TASI_0327 | -
MNXR1561_i: 5,6,7,8-tetrahydrofolate:NADP+ oxidoreductase | H(+) + dihydrofolate(2-) + NADPH ⇌ NADP(+) + (6S)-5,6,7,8-tetrahydrofolate | intracellular | 1.5.1.3 | TASI_0327 or MetaCyc_GH5G_326_MONOMER | -
MNXR2269_i: dihydrofolate:NADP+ oxidoreductase | H(+) + NADPH + folate ⇌ dihydrofolate(2-) + NADP(+) | intracellular | 1.5.1.3 | TASI_0327 | -
MNXR32670_i: 7,8-dihydropteroate:L-glutamate ligase (ADP-forming) | H(+) + dihydrofolate(2-) + ADP + phosphate ⇌ ATP + L-glutamate + 7,8-dihydropteroate | intracellular | 6.3.2.12, 6.3.2.17 | TASI_0899 or MetaCyc_GH5G_898_MONOMER | -
MNXR55231_i: 2-amino-4-hydroxy-6-hydroxymethyl-7,8-dihydropteridine-diphosphate:4-aminobenzoate 2-amino-4-hydroxydihydropteridine-6-methenyltransferase | 2-Amino-4-hydroxy-6-hydroxymethyl-7,8-dihydropteridine diphosphate + 4-aminobenzoate ⇌ diphosphate(3-) + 7,8-dihydropteroate | intracellular | 2.5.1.15 | TASI_1215 or MetaCyc_GH5G_1210_MONOMER | -
MNXR1587_i: 2-amino-4-hydroxy-6-hydroxymethyl-7,8-dihydropteridine:4-aminobenzoate 2-amino-4-hydroxydihydropteridine-6-methenyltransferase | H2O + 7,8-dihydropteroate ⇌ 4-aminobenzoate + 2-amino-6-(hydroxymethyl)-7,8-dihydropteridin-4-ol | intracellular | 2.5.1.15 | TASI_1215 | -
MNXR55638_i: ATP:2-amino-4-hydroxy-6-hydroxymethyl-7,8-dihydropteridine 6'-pyrophosphotransferase | H(+) + 2-Amino-4-hydroxy-6-hydroxymethyl-7,8-dihydropteridine diphosphate + AMP ⇌ ATP + 2-amino-6-(hydroxymethyl)-7,8-dihydropteridin-4-ol | intracellular | 2.7.6.3 | TASI_1242 or MetaCyc_GH5G_1237_MONOMER | -
MNXR1567_i: 2-amino-4-hydroxy-6-(D-erythro-1,2,3-trihydroxypropyl)-7,8-dihydropteridine glycolaldehyde-lyase | 7,8-dihydroneopterin ⇌ glycolaldehyde + 2-amino-6-(hydroxymethyl)-7,8-dihydropteridin-4-ol | intracellular | 4.1.2.25 | TASI_0293 or MetaCyc_GH5G_292_MONOMER | -
MNXR1717_i: R04638 | H2O + 7,8-dihydroneopterin 3'-triphosphate(4-) ⇌ H(+) + diphosphate(3-) + 7,8-dihydroneopterin 3'-phosphate(2-) | intracellular | 3.6.1.-, 3.6.1.n4 | - | -
MNXR1716_i: R04621 | phosphate + 7,8-dihydroneopterin ⇌ 7,8-dihydroneopterin 3'-phosphate(2-) + H2O | intracellular | 3.6.1.- | - | -
MNXR36005_i: Tetrahydrofolyl-[Glu](n):L-glutamate gamma-ligase (ADP-forming) | Tetrahydrofolyl-[Glu](n) + ATP + L-glutamate ⇌ Tetrahydrofolyl-[Glu](n) + ADP + phosphate | intracellular | 6.3.2.17 | TASI_0899 | -
MNXR55940_i: Tetrahydrofolate:L-glutamate gamma-ligase (ADP-forming) | ATP + (6S)-5,6,7,8-tetrahydrofolate + L-glutamate ⇌ a tetrahydrofolate-glutamate + ADP + phosphate | intracellular | 6.3.2.17 | TASI_0899 | -
MNXR14707_i: 5,6,7,8-tetrahydrofolate:NADP+ oxidoreductase | 2 H(+) + 2 NADPH + folate ⇌ 2 NADP(+) + (6S)-5,6,7,8-tetrahydrofolate | intracellular | 1.5.1.3 | TASI_0327 | -
MNXR8748_i: 7-aminomethyl-7-carbaguanine:NADP+ oxidoreductase | 3 H(+) + 7-cyano-7-deazaguanine + 2 NADPH ⇌ 7-ammoniomethyl-7-deazaguanine + 2 NADP(+) | intracellular | 1.7.1.13 | TASI_0291 or MetaCyc_GH5G_290_MONOMER | -
MNXR59148_i: GTP 8,9-hydrolase | H(+) + H2O + GTP ⇌ Formamidopyrimidine nucleoside triphosphate | intracellular | 3.5.4.16 | TASI_0953 | -
MNXR59764_i: formamidopyrimidine nucleoside triphosphate amidohydrolase | H2O + Formamidopyrimidine nucleoside triphosphate ⇌ 2 H(+) + formate + triaminopyrimidine triphosphate | intracellular | 3.5.4.16 | TASI_0953 | -
MNXR59765_i: 2,5-Diaminopyrimidine nucleoside triphosphate mutase | H(+) + triaminopyrimidine triphosphate ⇌ 2,5-Diamino-6-(5'-triphosphoryl-3',4'-trihydroxy-2'-oxopentyl)- amino-4-oxopyrimidine | intracellular | 3.5.4.16 | TASI_0953 | -
MNXR59688_i: 2-Amino-4-hydroxy-6-(erythro-1,2,3-trihydroxypropyl) dihydropteridine triphosphate hydrolase | H(+) + H2O + 7,8-dihydroneopterin 3'-triphosphate(4-) ⇌ 2,5-Diamino-6-(5'-triphosphoryl-3',4'-trihydroxy-2'-oxopentyl)- amino-4-oxopyrimidine | intracellular | 3.5.4.16 | TASI_0953 | -
MNXR19155_i: 7-carboxy-7-carbaguanine:ammonia ligase (ADP-forming) | H(+) + H2O + 7-cyano-7-deazaguanine + ADP + phosphate ⇌ NH4(+) + ATP + 7-carboxy-7-deazaguanine | intracellular | 6.3.4.20 | TASI_0258 | -
MNXR603_i: 2-Amino-4-hydroxy-6-(erythro-1,2,3-trihydroxypropyl) dihydropteridine triphosphate phosphohydrolase (alkaline optimum) | 3 H2O + 7,8-dihydroneopterin 3'-triphosphate(4-) ⇌ 2 H(+) + 3 phosphate + 7,8-dihydroneopterin | intracellular | 3.1.3.1 | TASI_1425 | -
MNXR4511_i: 2-amino-4-hydroxy-6-(erythro-1,2,3-trihydroxypropyl) dihydropteridine triphosphate lyase | H(+) + triphosphate(4-) + 6-pyruvoyl-5,6,7,8-tetrahydropterin ⇌ H(+) + 7,8-dihydroneopterin 3'-triphosphate(4-) | intracellular | 4.2.3.12 | TASI_0259 | -
MNXR19140_i: 7,8-dihydroneopterin 3'-triphosphate acetaldehyde-lyase (6-carboxy-5,6,7,8-tetrahydropterin and triphosphate-forming) | H(+) + H2O + 7,8-dihydroneopterin 3'-triphosphate(4-) ⇌ 2 H(+) + 6-carboxy-5,6,7,8-tetrahydropterin + triphosphate(4-) + acetaldehyde | intracellular | 4.1.2.50 | TASI_0259 | -

Genes: TASI_0327, MetaCyc_GH5G_326_MONOMER, TASI_0899, MetaCyc_GH5G_898_MONOMER, TASI_1215, MetaCyc_GH5G_1210_MONOMER, TASI_1242, MetaCyc_GH5G_1237_MONOMER, TASI_0293, MetaCyc_GH5G_292_MONOMER, TASI_0953, TASI_1425, TASI_0259, TASI_0258, TASI_0291, MetaCyc_GH5G_290_MONOMER